Reactions with no subsystem in an organism or community that the file does not name
Subsystem of SRR9220730.asm1 (Gibbons-Lab/2021_microbiome_course_data), a genome-scale metabolic model of an organism or community that the file does not name. It holds 47 reactions and 28 genes.

1. Aryl alcohol dehydrogenase
   Nicotinamide adenine dinucleotide - reduced + Phenylacetaldehyde ⇌ Nicotinamide adenine dinucleotide + Phenylethyl alcohol  (cytosol)

2. Phosphomethylpyrimidine synthase
   5-amino-1-(5-phospho-D-ribosyl)imidazole + S-Adenosyl-L-methionine → 4-Amino-2-methyl-5-phosphomethylpyrimidine + Carbon monoxide + 5'-Deoxyadenosine + Formate + H+ + L-Methionine  (cytosol)
   Genes: k141_59_80

3. 4-amino-5-hydroxymethyl-2-methylpyrimidine 5-phosphotransferase (ATP)
   4-Amino-2-methyl-5-phosphomethylpyrimidine + ATP → 2-Methyl-4-amino-5-hydroxymethylpyrimidine diphosphate + ADP + H+  (cytosol)

4. Biomass reaction
   0.000223 10-Formyltetrahydrofolate + 0.513689 L-Alanine + 0.000223 S-Adenosyl-L-methionine + 0.295792 L-Arginine + 0.241055 L-Asparagine + 0.241055 L-Aspartate + 54.1248 ATP + 0.005205 Calcium + 0.005205 Chloride + 0.000576 Coenzyme A + 0.0001 Co2+ + 0.133508 CTP + 0.000709 Copper + 0.09158 L-Cysteine + 0.026166 DATP + 0.027017 DCTP + 0.027017 DGTP + 0.026166 DTTP + 0.000223 Flavin adenine dinucleotide oxidized + 0.006715 Fe2+ + 0.007808 Iron (Fe3+) + 0.26316 L-Glutamine + 0.26316 L-Glutamate + 0.612638 Glycine + 0.215096 GTP + 48.6015 H2O + 0.094738 L-Histidine + 0.290529 L-Isoleucine + 0.195193 Potassium + 0.450531 L-Leucine + 0.343161 L-Lysine + 0.153686 L-Methionine + 0.008675 Magnesium + 0.000223 5,10-Methylenetetrahydrofolate + 0.000691 Manganese + 0.0001 Menaquinol 8 + 0.001831 Nicotinamide adenine dinucleotide + 0.000447 Nicotinamide adenine dinucleotide phosphate + 0.185265 L-Phenylalanine + 0.221055 L-Proline + 0.000223 Pyridoxal 5'-phosphate + 0.000223 Riboflavin C17H20N4O6 + 0.215792 L-Serine + 0.004338 Sulfate + 0.000223 5,6,7,8-Tetrahydrofolate + 0.000223 Thiamine diphosphate + 0.253687 L-Threonine + 0.056843 L-Tryptophan + 0.137896 L-Tyrosine + 0.1 Undecaprenyl-diphospho-N-acetylmuramoyl-(N-acetylglucosamine)-L-ala-D-glu-meso-2,6-diaminopimeloyl-D-ala-D-ala + 0.144104 UTP + 0.423162 L-Valine + 0.000341 Zinc → 53.95 ADP + 53.95 H+ + 53.9457 Phosphate + 0.773903 Diphosphate  (cytosol)

5. Phosphoribosylaminoimidazole carboxylase
   5-amino-1-(5-phospho-D-ribosyl)imidazole + ATP + CO2 + H2O → 5-Carboxyamino-1-(5-phospho-D-ribosyl)imidazole + ADP + 2 H+ + Phosphate  (cytosol)
   Genes: k141_58_136

6. Phosphoribosylaminoimidazole carboxymutase
   5-Carboxyamino-1-(5-phospho-D-ribosyl)imidazole → 5-amino-1-(5-phospho-D-ribosyl)imidazole-4-carboxylate  (cytosol)
   Genes: k141_58_137

7. Alcohol dehydrogenase  forward rxn  ethanol   acetaldehyde
   Ethanol + Pyrroloquinoline-quinone → Acetaldehyde + Reduced pyrroloquinoline-quinone  (periplasm)

8. Anthranilate synthase (NH3)
   Chorismate + Ammonia → Anthranilate + H2O + Pyruvate  (cytosol)
   Genes: k141_40_21 and k141_7_15

9. Pyruvate acetaldehydetransferase (decarboxylating)
   2 H+ + Pyruvate + Thiamine diphosphate → 2-(alpha-Hydroxyethyl)thiamine diphosphate + CO2  (cytosol)
   Genes: k141_25_131 and k141_25_132

10. 2-aceto-2-hydroxybutanoate synthase
   2-(alpha-Hydroxyethyl)thiamine diphosphate + 2-Oxobutanoate → (S)-2-Aceto-2-hydroxybutanoate + H+ + Thiamine diphosphate  (cytosol)
   Genes: k141_25_131 and k141_25_132

11. PDC
   2-(alpha-Hydroxyethyl)thiamine diphosphate ⇌ Acetaldehyde + Thiamine diphosphate  (cytosol)

12. Acetolactate synthase
   2-(alpha-Hydroxyethyl)thiamine diphosphate + Pyruvate → (S)-2-Acetolactate + H+ + Thiamine diphosphate  (cytosol)
   Genes: k141_25_131 and k141_25_132

13. L-asparaginase
   L-Asparagine + H2O → L-Aspartate + H+ + Ammonia  (cytosol)
   Genes: k141_58_149

14. L-aspartate oxidase (deaminating; oxaloacetate)
   L-Aspartate + H2O + O2 → Hydrogen peroxide + H+ + Ammonia + Oxaloacetate  (cytosol)
   Genes: k141_71_63

15. Creatinine amidohydrolase, EC 3.5.2.10
   Creatinine + H2O → Creatine cytosol  (cytosol)
   Genes: k141_50_23

16. CTP synthase (NH3)
   ATP + Ammonia + UTP → ADP + CTP + H+ + Phosphate  (cytosol)
   Genes: k141_69_30

17. Cysteine lyase (nadph)
   L-Cysteine + H+ + Nicotinamide adenine dinucleotide phosphate - reduced → L-Alanine + Hydrogen sulfide + Nicotinamide adenine dinucleotide phosphate  (cytosol)
   Genes: k141_69_25

18. FGFT
   N2-Formyl-N1-(5-phospho-D-ribosyl)glycinamide + 2 H+ + 5,6,7,8-Tetrahydrofolate → N1-(5-Phospho-D-ribosyl)glycinamide + H2O + 5,10-Methenyltetrahydrofolate  (cytosol)
   Genes: k141_58_110

19. Flavodoxin reductase (NADPH), EC 1.19.1.1
   Flavodoxin (oxidized) - obsolete + H+ + Nicotinamide adenine dinucleotide phosphate - reduced → Flavodoxin (reduced) - obsolete + Nicotinamide adenine dinucleotide phosphate  (cytosol)

20. Aldose 1 epimerase
   D-Galactose ⇌ Alpha D galactose  (cytosol)

21. Galactokinase
   Alpha D galactose + ATP → ADP + Alpha-D-Galactose 1-phosphate + H+  (cytosol)
   Genes: k141_43_42

22. Glutamine synthetase
   ATP + L-Glutamate + Ammonia → ADP + L-Glutamine + Phosphate  (cytosol)
   Genes: k141_58_83

23. Glutamyl tRNA synthetase
   ATP + L-Glutamate + TRNA (Glu) → AMP + L-Glutamyl-tRNA(Glu) + Diphosphate  (cytosol)
   Genes: k141_46_71

24. Glycine oxidase
   Glycine + H2O + O2 → Glyoxylate + Hydrogen peroxide + H+ + Ammonia  (cytosol)
   Genes: k141_58_62

25. Glutaredoxin reductase, EC 1.8.4.2
   Glutaredoxin (oxidized) + 2 Reduced glutathione → Glutaredoxin (reduced) + Oxidized glutathione  (cytosol)

26. Carboxylic acid dissociation
   H+ + Bicarbonate ⇌ Carbonic acid  (cytosol)
   Genes: none (spontaneous)

27. Histidinol dehydrogenase
   L-Histidinol + Nicotinamide adenine dinucleotide → 2 H+ + L-Histidinal + Nicotinamide adenine dinucleotide - reduced  (cytosol)
   Genes: k141_48_4

28. Histidinal dehydrogenase
   H2O + L-Histidinal + Nicotinamide adenine dinucleotide → H+ + L-Histidine + Nicotinamide adenine dinucleotide - reduced  (cytosol)
   Genes: k141_48_4

29. Hydroxymethylbilane synthase
   H2O + 4 Porphobilinogen → 4 H+ + Hydroxymethylbilane + 4 Ammonia  (cytosol)

30. 2C-methyl-D-erythritol 2,4 cyclodiphosphate dehydratase (FRDX)
   2-C-methyl-D-erythritol 2,4-cyclodiphosphate + 2 Reduced ferredoxin + H+ → 2 Oxidized ferredoxin + 1-hydroxy-2-methyl-2-(E)-butenyl 4-diphosphate + H2O  (cytosol)
   Genes: k141_59_64

31. NADH peroxidase, EC 1.11.1.1
   Hydrogen peroxide + H+ + Nicotinamide adenine dinucleotide - reduced → 2 H2O + Nicotinamide adenine dinucleotide  (cytosol)
   Genes: k141_28_25 or k141_70_34 or (k141_70_34 and k141_70_35)

32. NADH oxidase, EC 1.6.3.1, 1.6.3.3
   H+ + Nicotinamide adenine dinucleotide - reduced + O2 → Hydrogen peroxide + Nicotinamide adenine dinucleotide  (cytosol)
   Genes: k141_28_25

33. Prenyl transferase
   Farnesyl diphosphate + 4 Isopentenyl diphosphate → All-trans-Heptaprenyl diphosphate + 4 Diphosphate  (cytosol)
   Genes: k141_65_17

34. L-threonine deaminase
   L-Threonine → 2-Oxobutanoate + H+ + Ammonia  (cytosol)
   Genes: k141_16_22

35. Tryptophan synthase
   C'-(3-Indolyl)-glycerol 3-phosphate → Glyceraldehyde 3-phosphate + Indole  (cytosol)
   Genes: k141_54_5 and k141_54_6

36. Tryptophan synthase
   Indole + L-Serine ⇌ H2O + L-Tryptophan  (cytosol)
   Genes: k141_54_5 and k141_54_6

37. Aromatic amino acid aminotransferase phenylalanine
   Indolepyruvate + L-Phenylalanine ⇌ Phenylpyruvate + L-Tryptophan  (cytosol)
   Genes: k141_70_21

38. Aromatic amino acid aminotransferase phenylalanine
   4-Methyl-2-oxopentanoate + L-Phenylalanine ⇌ L-Leucine + Phenylpyruvate  (cytosol)
   Genes: k141_70_21

39. Aromatic amino acid aminotransferase tryptophan
   4-Methyl-2-oxopentanoate + L-Tryptophan ⇌ Indolepyruvate + L-Leucine  (cytosol)
   Genes: k141_70_21

40. Aromatic amino acid aminotransferase tryptophan
   (S)-3-Methyl-2-oxopentanoate + L-Tryptophan ⇌ L-Isoleucine + Indolepyruvate  (cytosol)
   Genes: k141_70_21

41. Aromatic amino acid aminotransferase phenylalanine
   (S)-3-Methyl-2-oxopentanoate + L-Phenylalanine ⇌ L-Isoleucine + Phenylpyruvate  (cytosol)
   Genes: k141_70_21

42. Aromatic amino acid aminotransferase tyrosine
   (S)-3-Methyl-2-oxopentanoate + L-Tyrosine ⇌ 3-(4-Hydroxyphenyl)pyruvate + L-Isoleucine  (cytosol)
   Genes: k141_70_21

43. Aromatic amino acid aminotransferase tyrosine
   4-Methyl-2-oxopentanoate + L-Tyrosine ⇌ 3-(4-Hydroxyphenyl)pyruvate + L-Leucine  (cytosol)
   Genes: k141_70_21

44. Aromatic amino acid aminotransferase tyrosine
   Phenylpyruvate + L-Tyrosine ⇌ 3-(4-Hydroxyphenyl)pyruvate + L-Phenylalanine  (cytosol)
   Genes: k141_70_21

45. Aromatic amino acid aminotransferase tyrosine
   Indolepyruvate + L-Tyrosine ⇌ 3-(4-Hydroxyphenyl)pyruvate + L-Tryptophan  (cytosol)
   Genes: k141_70_21

46. L-phenylalanine oxidoreductase (decarboxylating)
   O2 + L-Phenylalanine → CO2 + H2O + 2 Phenylacetamide  (cytosol)

47. Amidase
   H2O + 2 Phenylacetamide → H+ + Ammonia + Phenylacetic acid  (cytosol)
   Genes: k141_25_18